blankName (saracardoso/Metabolic_Models): Vitamin D metabolism
Organism: Homo sapiens
28 reactions and 10 genes.

reaction | equation | compartment | EC | gene rule | PMID
MAR02117 | H+ + NADPH + O2 + vitamin D3 => calcidiol + H2O + NADP+ | mitochondria | 1.14.13.- | CYP2E1 or CYP27A1 | 7937829 Closed in the default model.
MAR02138 | calcidiol + H+ + NADPH + O2 => (24R)-24,25-dihydroxycalciol + H2O + NADP+ | mitochondria | 1.14.13.126 | CYP24A1 | 12466393, 12485911
MAR02140 | (24R)-24,25-dihydroxycalciol + H+ + NADH + O2 => calcitetrol + H2O + NAD+ | mitochondria | 1.14.13.126 | CYP24A1 | - Closed in the default model.
MAR02143 | calcitetrol + H+ + NADPH + O2 => 24-oxo-1alpha,25-dihydroxyvitamin D3 + 2 H2O + NADP+ | mitochondria | 1.14.13.- | COQ6 or CYP2E1 or CYP4V2 | -
MAR02145 | 24-oxo-1alpha,25-dihydroxyvitamin D3 + H+ + NADPH + O2 => 24-oxo-1alpha,23,25-trihydroxyvitamin D3 + H2O + NADP+ | mitochondria | 1.14.13.- | COQ6 or CYP2E1 or CYP4V2 | 11012668
MAR08006 | (24R)-24,25-dihydroxycalciol + H+ + NADPH + O2 => calcitetrol + H2O + NADP+ | mitochondria | - | - | - Closed in the default model.
MAR02767: RE1309M | (24R)-24,25-dihydroxycalciol + H+ + NADH + O2 => 23S,25,26-trihydroxyvitamin D3 + H2O + NAD+ | mitochondria | 3.4.24.16 | CYP24A1 | 11012668
MAR02134 | 23S,25,26-trihydroxyvitamin D3 + O2 => 25-hydroxyvitamin D3-26,23-lactol + H2O2 | mitochondria | 1.14.13.- | COQ6 or CYP2E1 or CYP4V2 | 11012668
MAR02136 | 25-hydroxyvitamin D3-26,23-lactol + O2 => 25-hydroxyvitamin D3-26,23-lactone + H2O2 | mitochondria | 1.14.13.- | COQ6 or CYP2E1 or CYP4V2 | 11012668
MAR08008 | calcidiol + H+ + NADPH + O2 => calcitriol + H2O + NADP+ | mitochondria | - | LRP2 and CUBN and CYP27B1 and GC | - Closed in the default model.
MAR02130 | 23s,25-dihydroxyvitamin D3 + H2O + NADP+ => calcidiol + H+ + NADPH + O2 | mitochondria | 1.14.13.- | COQ6 or CYP2E1 or CYP4V2 | 11012668 Closed in the default model.
MAR02132 | 23s,25-dihydroxyvitamin D3 + H+ + NADH + O2 => 23S,25,26-trihydroxyvitamin D3 + H2O + NAD+ | mitochondria | 1.14.13.- | COQ6 or CYP2E1 or CYP4V2 | 11012668 Closed in the default model.
MAR07996 | H+ + NADPH + O2 + vitamin D2 => 25-hydroxyvitamin D2 + H2O + NADP+ | mitochondria | 1.14.13.15 | CYP27A1 | -
MAR07999 | 25-hydroxyvitamin D2 + H+ + NADPH + O2 => 24R,25-dihyoxyvitamin D2 + H2O + NADP+ | mitochondria | 1.14.13.126 | CYP24A1 | - Closed in the default model.
MAR08004 | 25-hydroxyvitamin D2 + H+ + NADPH + O2 => 1-alpha,25-dihydroxyvitamin D2 + H2O + NADP+ | mitochondria | - | LRP2 and CUBN and CYP27B1 and GC | - Closed in the default model.
MAR08011 | previtamin D3 => provitamin D3 | cytosol | - | - | - Closed in the default model.
MAR02114 | provitamin D3 => vitamin D3 | cytosol | - | - | -
MAR02115 | H+ + NADPH + O2 + vitamin D3 => calcidiol + H2O + NADP+ | cytosol | 1.14.13.159 | CYP2R1 | 15465040, 7937829 Closed in the default model.
MAR02118 | calcidiol + H+ + NADPH + O2 => calcitriol + H2O + NADP+ | cytosol | 1.14.13.13 | LRP2 and CUBN and CYP27B1 and GC | 11856765, 12855575 Closed in the default model.
MAR02129 | calcidiol + H+ + NADPH + O2 => 23s,25-dihydroxyvitamin D3 + H2O + NADP+ | cytosol | 1.14.13.- | COQ6 or CYP2E1 or CYP4V2 | 11012668
MAR02131 | 23s,25-dihydroxyvitamin D3 + H+ + NADH + O2 => 23S,25,26-trihydroxyvitamin D3 + H2O + NAD+ | cytosol | 1.14.13.- | COQ6 or CYP2E1 or CYP4V2 | 11012668
MAR02133 | 23S,25,26-trihydroxyvitamin D3 + O2 => 25-hydroxyvitamin D3-26,23-lactol + H2O2 | cytosol | 1.14.13.- | COQ6 or CYP2E1 or CYP4V2 | 11012668
MAR02135 | 25-hydroxyvitamin D3-26,23-lactol + O2 => 25-hydroxyvitamin D3-26,23-lactone + H2O2 | cytosol | 1.14.13.- | COQ6 or CYP2E1 or CYP4V2 | 11012668
MAR02137 | calcidiol + H+ + NADPH + O2 => (24R)-24,25-dihydroxycalciol + H2O + NADP+ | cytosol | 1.14.13.126 | CYP24A1 | 12466393, 12485911
MAR02139 | (24R)-24,25-dihydroxycalciol + H+ + NADH + O2 => calcitetrol + H2O + NAD+ | cytosol | 1.14.13.126 | CYP24A1 | -
MAR02142 | calcitetrol + H+ + NADPH + O2 => 24-oxo-1alpha,25-dihydroxyvitamin D3 + 2 H2O + NADP+ | cytosol | 1.14.13.- | COQ6 or CYP2E1 or CYP4V2 | -
MAR02144 | 24-oxo-1alpha,25-dihydroxyvitamin D3 + H+ + NADPH + O2 => 24-oxo-1alpha,23,25-trihydroxyvitamin D3 + H2O + NADP+ | cytosol | 1.14.13.- | COQ6 or CYP2E1 or CYP4V2 | 11012668
MAR08014 | previtamin D3 => vitamin D3 | cytosol | - | - | - Closed in the default model.